Path2Models BMID000000141400: Tryptophan metabolism
Organism: Lawsonia intracellularis (strain PHE/MN1-00)
7 reactions and 3 genes.
The model assigns no subsystems; reactions are grouped by the KEGG pathway of their KEGG reaction, so a group may be only a fragment of its pathway. Arrows are two-way because the pipeline did not curate directions.

1. R02670 (MNXR46091_i), EC 1.11.1.21, 1.11.1.6
   2 H(+) + 2 hydrogen peroxide + 2 superoxide + Cinnavalininate <=> 2 3-hydroxyanthranilate + 4 dioxygen  (intracellular)
   Genes: LI0842

2. 3-Hydroxy-L-kynurenine hydrolase (MNXR2978_i), EC 3.7.1.3
   H2O + 3-hydroxy-L-kynurenine zwitterion <=> H(+) + L-alanine zwitterion + 3-hydroxyanthranilate  (intracellular)
   Genes: LI0415 or MetaCyc_GH6E_427_MONOMER

3. 3-Hydroxyanthranilate:oxygen 3,4-oxidoreductase (decyclizing) (MNXR153_i), EC 1.13.11.6
   H(+) + cis,cis-2-amino-3-(3-oxoprop-1-enyl)but-2-enedioate <=> 3-hydroxyanthranilate + dioxygen  (intracellular)

4. L-Kynurenine,NADPH:oxygen oxidoreductase (3-hydroxylating) (MNXR3185_i), EC 1.14.13.9
   H2O + NADP(+) + 3-hydroxy-L-kynurenine zwitterion <=> H(+) + L-kynurenine zwitterion + dioxygen + NADPH  (intracellular)

5. L-Kynurenine hydrolase (MNXR3184_i), EC 3.7.1.3
   H2O + L-kynurenine zwitterion <=> H(+) + anthranilate + L-alanine zwitterion  (intracellular)
   Genes: LI0415 or MetaCyc_GH6E_427_MONOMER

6. Formylkynurenine hydrolase (MNXR3226_i), EC 3.7.1.3
   H(+) + N-formylanthranilate + L-alanine zwitterion <=> N-formyl-L-kynurenine zwitterion + H2O  (intracellular)
   Genes: LI0415

7. R04293 (MNXR4558_i)
   H2O + quinolinate(2-) <=> cis,cis-2-amino-3-(3-oxoprop-1-enyl)but-2-enedioate  (intracellular)